output_orthofinder_from_UTI89 (PaulineGHG/aucomana): heme b biosynthesis I (aerobic)
Organism: an organism or community that the file does not name
4 reactions and 6 genes.

1. ferrochelatase (heme synthetase) (PROTOHEMEFERROCHELAT-RXN)
   protoheme + 2 H+ <=> protoporphyrin IX + Fe2+  (cytosol)
   Genes: SF0420

2. uroporphyrinogen decarboxylase (UROGENDECARBOX-RXN)
   uroporphyrinogen-III + 4 H+ => coproporphyrinogen III + 4 CO2  (cytosol)
   Genes: SF4069

3. coproporphyrinogen III oxidase, aerobic (RXN0-1461)
   coproporphyrinogen III + 2 H+ + dioxygen => protoporphyrinogen IX + 2 CO2 + 2 H2O  (cytosol)
   Genes: (SF3937) or (SF2489) or (SF2946)

4. protoporphyrinogen oxidase (PROTOPORGENOXI-RXN)
   protoporphyrinogen IX + 3 dioxygen => protoporphyrin IX + 3 hydrogen peroxide  (cytosol)
   Genes: SF3926

Genes: SF0420, SF3926, SF3937, SF2489, SF2946, SF4069